AGORA2 Enterococcus faecalis TX2134: Phenylalanine metabolism
Organism: Enterococcus faecalis TX2134
11 reactions and 15 genes.

1. 3-deoxy-D-arabino-heptulosonate 7-phosphate synthetase, EC 4.1.2.15
   D-Erythrose 4-phosphate + H2O + Phosphoenolpyruvate -> 2-Dehydro-3-deoxy-D-arabino-heptonate 7-phosphate + phosphate  (cytosol)
   Genes: 749518.3.peg.530

2. 3-dehydroquinate synthase, EC 4.2.3.4
   2-Dehydro-3-deoxy-D-arabino-heptonate 7-phosphate -> 3-Dehydroquinate + phosphate  (cytosol)
   Genes: 749518.3.peg.529

3. 3-dehydroquinate dehydratase, irreversible, EC 4.2.1.10
   3-Dehydroquinate -> 3-Dehydroshikimate + H2O  (cytosol)
   Genes: 749518.3.peg.1321

4. shikimate dehydrogenase, EC 1.1.1.25
   3-Dehydroshikimate + H+ + NADPH <-> NADP+ + Shikimate  (cytosol)
   Genes: 749518.3.peg.531

5. shikimate kinase, EC 2.7.1.71
   ATP + Shikimate -> ADP + H+ + Shikimate 5-phosphate  (cytosol)
   Genes: 749518.3.525_1.peg

6. 3-phosphoshikimate 1-carboxyvinyltransferase, EC 2.5.1.19
   Phosphoenolpyruvate + Shikimate 5-phosphate <-> 5-O-(1-Carboxyvinyl)-3-phosphoshikimate + phosphate  (cytosol)
   Genes: 749518.3.526.peg

7. chorismate synthase, EC 4.2.3.5
   5-O-(1-Carboxyvinyl)-3-phosphoshikimate -> chorismate + phosphate  (cytosol)
   Genes: 749518.3.528_9.peg

8. chorismate mutase, EC 5.4.99.5
   chorismate -> Prephenate  (cytosol)
   Genes: 749518.3.1911_10.peg or 749518.3.630_10.peg or 749518.3.732_10.peg

9. L-arogenate:2-oxoglutarate aminotransferase, EC 2.6.1.57
   L-Arogenate + Oxaloacetate <-> L-aspartate + Prephenate  (cytosol)
   Genes: 749518.3.1830_21.peg or 749518.3.2639_21.peg or 749518.3.689_16_21.peg or 749518.3.689_16_21.peg or 749518.3.840_21.peg

10. prephenate dehydratase, EC 4.2.1.51
   H+ + Prephenate -> CO2 + H2O + keto-phenylpyruvate  (cytosol)
   Genes: 749518.3.524_13.peg

11. Phenylalanine Transaminase, EC 2.6.1.1, 2.6.1.42, 2.6.1.5, 2.6.1.57, 2.6.1.58, 2.6.1.9
   2-Oxoglutarate + L-phenylalanine <-> L-glutamate + keto-phenylpyruvate  (cytosol)
   Genes: 749518.3.1830_21.peg or 749518.3.2639_21.peg or 749518.3.689_16_21.peg or 749518.3.689_16_21.peg or 749518.3.840_21.peg